modelPP_EST (edkerk/pcSecYeastSpecies): Reactions with no subsystem (part 4 of 129)
Organism: Komagataella phaffii GS115
18090 reactions and 849 genes.

reaction | equation | compartment | EC | gene rule | PMID
PAS_FragB_0040_Post_translation_PSTA_sec_Ssa1_Ydj1_Snl1_complex | H2O + ATP + PAS_FragB_0040_translocate_1 → H+ + Phosphate + ADP + PAS_FragB_0040_translocate_2 | cytoplasm | - | - | -
PAS_FragB_0040_Post_translation_PSTA_sec_SEC61SEC63C_complex | PAS_FragB_0040_translocate_2 → PAS_FragB_0040_translocate_3 | cytoplasm | - | - | -
CYSTRS_no_1_fwd: Cysteinyl-tRNA synthetase | ATP + L-Cysteine + tRNA(Cys) → Diphosphate + AMP + L-Cysteinyl-tRNA(Cys) | cytoplasm | - | PAS_chr1-4_0514 | -
r_PAS_FragB_0042_peptide_translation | 646 H2O + 323 ATP + 323 GTP + 3 L-Tyrosyl-tRNA(Tyr) + 9 L-Alanyl-tRNA(Ala) + 8 L-Arginyl-tRNA(Arg) + 7 L-Asparaginyl-tRNA(Asn) + 5 L-Cysteinyl-tRNA(Cys) + 4 L-Glutaminyl-tRNA(Gln) + 12 Glycyl-tRNA(Gly) + 6 L-Histidyl-tRNA(His) + 9 L-Isoleucyl-tRNA(Ile) + 16 L-Leucyl-tRNA(Leu) + 9 L-Lysine-tRNA (Lys) + 7 L-Methionyl-tRNA (Met) + 9 L-Phenylalanyl-tRNA(Phe) + 10 L-Prolyl-tRNA(Pro) + 7 L-Seryl-tRNA(Ser) + 9 L-Threonyl-tRNA(Thr) + 7 L-Valyl-tRNA(Val) + 14 L-Aspartyl-tRNA(Asp) + 10 L-Glutamyl-tRNA(Glu) → 646 H+ + 646 Phosphate + 323 ADP + 323 GDP + 3 tRNA(Tyr) + 9 tRNA(Ala) + 8 tRNA(Arg) + 7 tRNA(Asn) + 5 tRNA(Cys) + 4 tRNA(Gln) + 12 tRNA(Gly) + 6 tRNA(His) + 9 tRNA(Ile) + 16 tRNA(Leu) + 9 tRNA(Lys) + 7 tRNA(Met) + 9 tRNA(Phe) + 10 tRNA(Pro) + 7 tRNA(Ser) + 9 tRNA(Thr) + 7 tRNA(Val) + 14 tRNA(Asp) + 10 tRNA (Glu) + PAS_FragB_0042_peptide | cytoplasm | - | - | -
GLNTRS_no_1_fwd: Glutaminyl-tRNA synthetase | L-Glutamine + ATP + tRNA(Gln) → Diphosphate + AMP + L-Glutaminyl-tRNA(Gln) | cytoplasm | - | PAS_chr3_0285 | -
r_PAS_FragB_0053_peptide_translation | 4070 H2O + 2035 ATP + 2035 GTP + 34 L-Tyrosyl-tRNA(Tyr) + 81 L-Alanyl-tRNA(Ala) + 40 L-Arginyl-tRNA(Arg) + 46 L-Asparaginyl-tRNA(Asn) + 10 L-Cysteinyl-tRNA(Cys) + 31 L-Glutaminyl-tRNA(Gln) + 65 Glycyl-tRNA(Gly) + 28 L-Histidyl-tRNA(His) + 68 L-Isoleucyl-tRNA(Ile) + 103 L-Leucyl-tRNA(Leu) + 60 L-Lysine-tRNA (Lys) + 23 L-Methionyl-tRNA (Met) + 40 L-Phenylalanyl-tRNA(Phe) + 52 L-Prolyl-tRNA(Pro) + 87 L-Seryl-tRNA(Ser) + 69 L-Threonyl-tRNA(Thr) + 6 L-Tryptophanyl-tRNA(Trp) + 62 L-Valyl-tRNA(Val) + 51 L-Aspartyl-tRNA(Asp) + 61 L-Glutamyl-tRNA(Glu) → 4070 H+ + 4070 Phosphate + 2035 ADP + 2035 GDP + 34 tRNA(Tyr) + 81 tRNA(Ala) + 40 tRNA(Arg) + 46 tRNA(Asn) + 10 tRNA(Cys) + 31 tRNA(Gln) + 65 tRNA(Gly) + 28 tRNA(His) + 68 tRNA(Ile) + 103 tRNA(Leu) + 60 tRNA(Lys) + 23 tRNA(Met) + 40 tRNA(Phe) + 52 tRNA(Pro) + 87 tRNA(Ser) + 69 tRNA(Thr) + 6 tRNA(Trp) + 62 tRNA(Val) + 51 tRNA(Asp) + 61 tRNA (Glu) + PAS_FragB_0053_peptide | cytoplasm | - | - | -
HISTRS_no_1_fwd: Histidyl-tRNA synthetase | ATP + L-Histidine + tRNA(His) → Diphosphate + AMP + L-Histidyl-tRNA(His) | cytoplasm | - | PAS_chr1-3_0244 | -
r_PAS_FragB_0061_peptide_translation | 2234 H2O + 1117 ATP + 1117 GTP + 23 L-Tyrosyl-tRNA(Tyr) + 39 L-Alanyl-tRNA(Ala) + 19 L-Arginyl-tRNA(Arg) + 26 L-Asparaginyl-tRNA(Asn) + 10 L-Cysteinyl-tRNA(Cys) + 16 L-Glutaminyl-tRNA(Gln) + 39 Glycyl-tRNA(Gly) + 12 L-Histidyl-tRNA(His) + 37 L-Isoleucyl-tRNA(Ile) + 41 L-Leucyl-tRNA(Leu) + 40 L-Lysine-tRNA (Lys) + 16 L-Methionyl-tRNA (Met) + 21 L-Phenylalanyl-tRNA(Phe) + 30 L-Prolyl-tRNA(Pro) + 38 L-Seryl-tRNA(Ser) + 43 L-Threonyl-tRNA(Thr) + 9 L-Tryptophanyl-tRNA(Trp) + 33 L-Valyl-tRNA(Val) + 29 L-Aspartyl-tRNA(Asp) + 37 L-Glutamyl-tRNA(Glu) → 2234 H+ + 2234 Phosphate + 1117 ADP + 1117 GDP + 23 tRNA(Tyr) + 39 tRNA(Ala) + 19 tRNA(Arg) + 26 tRNA(Asn) + 10 tRNA(Cys) + 16 tRNA(Gln) + 39 tRNA(Gly) + 12 tRNA(His) + 37 tRNA(Ile) + 41 tRNA(Leu) + 40 tRNA(Lys) + 16 tRNA(Met) + 21 tRNA(Phe) + 30 tRNA(Pro) + 38 tRNA(Ser) + 43 tRNA(Thr) + 9 tRNA(Trp) + 33 tRNA(Val) + 29 tRNA(Asp) + 37 tRNA (Glu) + PAS_FragB_0061_peptide | cytoplasm | - | - | -
PAS_FragB_0061_folding_c: PAS_FragB_0061 folding into c | PAS_FragB_0061_peptide → PAS_FragB_0061_folding | cytoplasm | - | - | -
PPCK_no_1_fwd_complex_formation | PAS_FragB_0061_folding → PPCK_no_1_fwd_complex | cytoplasm | - | - | -
PAS_FragB_0061_misfold_c: PAS_FragB_0061 Misfolding | PAS_FragB_0061_folding → PAS_FragB_0061_misfolding | cytoplasm | - | - | -
PAS_FragB_0061_degradation_misfolding_c: PAS_FragB_0061 Misfolding | PAS_FragB_0061_misfolding → PAS_FragB_0061_subunit | cytoplasm | - | - | -
r_PAS_FragB_0061_subunit_degradation | 724 H2O + 724 ATP + PAS_FragB_0061_subunit → 724 H+ + 724 Phosphate + 16 L-Glutamine + 37 L-Glutamate + 724 ADP + 16 L-Methionine + 38 L-Serine + 39 L-Alanine + 29 L-Aspartate + 39 Glycine + 26 L-Asparagine + 19 L-Arginine + 9 L-Tryptophan + 21 L-Phenylalanine + 40 L-Lysine + 23 L-Tyrosine + 43 L-Threonine + 10 L-Cysteine + 41 L-Leucine + 12 L-Histidine + 33 L-Valine + 30 L-Proline + 37 L-Isoleucine | cytoplasm | - | - | -
CYSO_no_1_fwd: cysteine oxidase | Oxygen + L-Cysteine → H+ + 3-Sulfino-L-alanine | cytoplasm | - | PAS_chr2-2_0322 | -
3SALACBOXL_no_1_fwd: 3-Sulfino-L-alanine carboxy-lyase | H+ + 3-Sulfino-L-alanine → CO2 + Hypotaurine | cytoplasm | - | PAS_chr3_0965 | -
HYPTAURDH: hypotaurine:NAD+ oxidoreductase | H2O + NAD+ + Hypotaurine → H+ + NADH + Taurine | cytoplasm | - | - | -
TAUDO_no_2_fwd: Taurine dioxygenase | 2-Oxoglutarate + Oxygen + Taurine → H+ + CO2 + Succinate + Sulfite + Aminoacetaldehyde | cytoplasm | - | PAS_chr2-1_0198 | -
SULR_no_2_rvs: sulfite reductase (NADPH2) | 5 H+ + 3 NADPH + Sulfite → 3 H2O + 3 NADP + Hydrogen sulfide | cytoplasm | - | PAS_chr3_1084 | -
CYSTH2SS_no_1_fwd: L-serine hydro-lyase (adding hydrogen sulfide, L-cysteine-forming) | L-Serine + Hydrogen sulfide → H2O + L-Cysteine | cytoplasm | - | PAS_chr2-2_0137 | -
CYSTGS_no_1_fwd: Cystathionine gamma-synthase | L-Cysteine + O-Acetyl-L-homoserine → H+ + Acetate + L-Cystathionine | cytoplasm | - | PAS_chr2-1_0752 | -
CYSTGL_no_1_fwd: cystathionine g-lyase | H2O + L-Cystathionine → Ammonium + L-Cysteine + 2-Oxobutanoate | cytoplasm | - | PAS_chr1-4_0489 | -
CYSTL_no_1_fwd: cystathionine b-lyase | H2O + L-Cystathionine → Ammonium + L-Homocysteine + Pyruvate | cytoplasm | - | PAS_chr2-1_0358 | -
CYSTS_no_1_fwd: cystathionine beta-synthase | L-Homocysteine + L-Serine → H2O + L-Cystathionine | cytoplasm | - | PAS_chr2-2_0137 | -
HCYSMT_no_1_fwd: homocysteine S-methyltransferase | S-Adenosyl-L-methionine + L-Homocysteine → H+ + L-Methionine + S-Adenosyl-L-homocysteine | cytoplasm | - | PAS_chr4_0664 | -
HCYSMT_no_2_fwd: homocysteine S-methyltransferase | S-Adenosyl-L-methionine + L-Homocysteine → H+ + L-Methionine + S-Adenosyl-L-homocysteine | cytoplasm | - | PAS_chr2-1_0160 | -
METS_no_1_fwd: methionine synthase | L-Homocysteine + 5-Methyltetrahydrofolate → L-Methionine + Tetrahydrofolate | cytoplasm | - | PAS_chr2-1_0160 | -
GHMT2r_no_1_fwd: glycine hydroxymethyltransferase, reversible | L-Serine + Tetrahydrofolate → H2O + Glycine + 5,10-Methylenetetrahydrofolate | cytoplasm | - | PAS_chr4_0415 | -
GTHS_no_1_fwd: glutathione synthetase | ATP + Glycine + gamma-L-Glutamyl-L-cysteine → H+ + Phosphate + ADP + Reduced glutathione | cytoplasm | - | PAS_chr1-4_0496 | -
GTHP_no_1_fwd: glutathione peridoxase | 2 Reduced glutathione + H2O2 → 2 H2O + Oxidized glutathione | cytoplasm | - | PAS_chr2-2_0382 | -
GTHP_no_1_rvs: glutathione peridoxase | 2 H2O + Oxidized glutathione → 2 Reduced glutathione + H2O2 | cytoplasm | - | PAS_chr2-2_0382 | -
GTHP_no_2_fwd: glutathione peridoxase | 2 Reduced glutathione + H2O2 → 2 H2O + Oxidized glutathione | cytoplasm | - | PAS_chr4_0840 | -
GTHP_no_2_rvs: glutathione peridoxase | 2 H2O + Oxidized glutathione → 2 Reduced glutathione + H2O2 | cytoplasm | - | PAS_chr4_0840 | -
FALGTHLs_no_1_fwd: formaldehyde glutathione ligase (spontaneous) | Reduced glutathione + Formaldehyde → S-(Hydroxymethyl)glutathione | cytoplasm | - | PAS_chr2-1_0313 | -
FALDH2_no_1_fwd: formaldehyde dehydrogenase | NAD+ + S-(Hydroxymethyl)glutathione → H+ + NADH + S-Formylglutathione | cytoplasm | - | PAS_chr3_1028 | -
SFGTH_no_1_fwd: S-Formylglutathione hydralase | H2O + S-Formylglutathione → H+ + Reduced glutathione + Formate | cytoplasm | - | PAS_chr3_0867 | -
FDH_no_1_fwd: formate dehydrogenase | NAD+ + Formate → CO2 + NADH | cytoplasm | - | PAS_chr3_0932 | -
FDH_no_2_fwd: formate dehydrogenase | NAD+ + Formate → CO2 + NADH | cytoplasm | - | PAS_chr4_0593 | -
SFGTH_no_1_rvs: S-Formylglutathione hydralase | H+ + Reduced glutathione + Formate → H2O + S-Formylglutathione | cytoplasm | - | PAS_chr3_0867 | -
GTHRDHpp_no_1_fwd: glutathione hydralase (periplasmic) | H2O + Reduced glutathione → L-Glutamate + Cys-Gly | cytoplasm | - | PAS_chr3_0561 | -
AMPTASECG_no_2_fwd: alanyl aminopeptidase (cys-gly) | H2O + Cys-Gly → Glycine + L-Cysteine | cytoplasm | - | PAS_chr2-1_0667 | -
AMPTASECG_no_3_fwd: alanyl aminopeptidase (cys-gly) | H2O + Cys-Gly → Glycine + L-Cysteine | cytoplasm | - | PAS_chr2-2_0159 | -
AMPTASECG_no_4_fwd: alanyl aminopeptidase (cys-gly) | H2O + Cys-Gly → Glycine + L-Cysteine | cytoplasm | - | PAS_chr1-1_0111 | -
AMPTASECG_no_5_fwd: alanyl aminopeptidase (cys-gly) | H2O + Cys-Gly → Glycine + L-Cysteine | cytoplasm | - | PAS_chr1-4_0468 | -
AMPTASECG_no_6_fwd: alanyl aminopeptidase (cys-gly) | H2O + Cys-Gly → Glycine + L-Cysteine | cytoplasm | - | PAS_chr2-1_0652 | -
AMPTASECG_no_7_fwd: alanyl aminopeptidase (cys-gly) | H2O + Cys-Gly → Glycine + L-Cysteine | cytoplasm | - | PAS_chr2-2_0380 | -
LGTHL_no_1_fwd: lactoylglutathione lyase | Reduced glutathione + Methylglyoxal → (R)-S-Lactoylglutathione | cytoplasm | - | PAS_chr4_0842 | -
GLYOX_no_1_fwd: hydroxyacylglutathione hydrolase | H2O + (R)-S-Lactoylglutathione → H+ + Reduced glutathione + D-Lactate | cytoplasm | - | PAS_chr3_0783 | -
GTHO_no_1_fwd: glutathione oxidoreductase | H+ + NADPH + Oxidized glutathione → NADP + 2 Reduced glutathione | cytoplasm | - | PAS_chr2-1_0060 | -
GTHO_no_2_fwd: glutathione oxidoreductase | H+ + NADPH + Oxidized glutathione → NADP + 2 Reduced glutathione | cytoplasm | - | PAS_chr4_0840 | -
GTHO_no_3_fwd: glutathione oxidoreductase | H+ + NADPH + Oxidized glutathione → NADP + 2 Reduced glutathione | cytoplasm | - | PAS_chr3_1011 | -
MOHMT_no_1_fwd: 3-methyl-2-oxobutanoate hydroxymethyltransferase | H2O + 5,10-Methylenetetrahydrofolate + 3-Methyl-2-oxobutanoate → Tetrahydrofolate + 2-Dehydropantoate | cytoplasm | - | PAS_chr3_1012 | -
DPR_no_1_fwd: 2-dehydropantoate 2-reductase | H+ + NADPH + 2-Dehydropantoate → NADP + (R)-Pantoate | cytoplasm | - | PAS_chr4_0968 | -
MTHFD_no_1_fwd: methylenetetrahydrofolate dehydrogenase (NADP) | NADP + 5,10-Methylenetetrahydrofolate → NADPH + 5,10-Methenyltetrahydrofolate | cytoplasm | - | PAS_chr1-3_0220 | -
MTHFD_no_1_rvs: methylenetetrahydrofolate dehydrogenase (NADP) | NADPH + 5,10-Methenyltetrahydrofolate → NADP + 5,10-Methylenetetrahydrofolate | cytoplasm | - | PAS_chr1-3_0220 | -
MTHFD2i_no_1_fwd: methylenetetrahydrofolate dehydrogenase (NAD) | NAD+ + 5,10-Methylenetetrahydrofolate → NADH + 5,10-Methenyltetrahydrofolate | cytoplasm | - | PAS_chr1-3_0220 | -
MTHFR3_no_1_fwd: 5,10-methylenetetrahydrofolatereductase (NADPH) | H+ + NADPH + 5,10-Methylenetetrahydrofolate → NADP + 5-Methyltetrahydrofolate | cytoplasm | - | PAS_chr2-2_0145 | -
METS_no_2_fwd: methionine synthase | L-Homocysteine + 5-Methyltetrahydrofolate → L-Methionine + Tetrahydrofolate | cytoplasm | - | PAS_chr4_0664 | -
MTHFR3_no_2_fwd: 5,10-methylenetetrahydrofolatereductase (NADPH) | H+ + NADPH + 5,10-Methylenetetrahydrofolate → NADP + 5-Methyltetrahydrofolate | cytoplasm | - | PAS_chr2-2_0182 | -
CYSS_no_1_fwd: cysteine synthase | O-Acetyl-L-serine + Hydrogen sulfide → H+ + Acetate + L-Cysteine | cytoplasm | - | PAS_chr1-3_0273 | -
SULR_no_1_fwd: sulfite reductase (NADPH2) | 3 H2O + 3 NADP + Hydrogen sulfide → 5 H+ + 3 NADPH + Sulfite | cytoplasm | - | PAS_chr4_0369 | -
SULR_no_2_fwd: sulfite reductase (NADPH2) | 3 H2O + 3 NADP + Hydrogen sulfide → 5 H+ + 3 NADPH + Sulfite | cytoplasm | - | PAS_chr3_1084 | -
TAUDO_no_3_fwd: Taurine dioxygenase | 2-Oxoglutarate + Oxygen + Taurine → H+ + CO2 + Succinate + Sulfite + Aminoacetaldehyde | cytoplasm | - | PAS_c034_0014 | -
3SALACBOXL_no_2_fwd: 3-Sulfino-L-alanine carboxy-lyase | H+ + 3-Sulfino-L-alanine → CO2 + Hypotaurine | cytoplasm | - | PAS_chr2-1_0343 | -
CTPS2_no_1_fwd: CTP synthase (glutamine) | H2O + L-Glutamine + ATP + UTP → 2 H+ + Phosphate + L-Glutamate + ADP + CTP | cytoplasm | - | PAS_chr4_0994 | -
NDPK3_no_1_rvs: nucleoside-diphosphate kinase (ATP:CDP) | ADP + CTP → ATP + CDP | cytoplasm | - | PAS_chr2-2_0059 | -
RNDR3_no_2_fwd: ribonucleoside-diphosphate reductase (CDP) | CDP + Reduced thioredoxin → H2O + dCDP + Oxidized thioredoxin | cytoplasm | - | PAS_chr1-1_0282 and PAS_chr4_0197 | -
PETHCT_no_1_fwd: phosphoethanolamine cytidyltransferase | H+ + CTP + Ethanolamine phosphate → Diphosphate + CDP-ethanolamine | cytoplasm | - | PAS_chr4_0408 | -
ETHAPT_PP_no_1_fwd: Ethanolaminephosphotransferase, yeast-specific | 1,2-Diacylglycerol, yeast-specific + CDP-ethanolamine → H+ + CMP + phosphatidylethanolamine, yeast-specific | cytoplasm | - | PAS_chr2-2_0357 | -
plipa2_no_1_fwd: Phosphlipase A (phosphatidylethanolamine) | H2O + phosphatidylethanolamine, yeast-specific → H+ + Average fatty acid + 1-Acyl-sn-glycero-3-phosphoethanolamine | cytoplasm | - | PAS_chr4_0153 | -
lplipa2_no_1_fwd: Lysophospholipase L (acyl-glycerophosphoethanolamine) | H2O + 1-Acyl-sn-glycero-3-phosphoethanolamine → H+ + Average fatty acid + sn-glycero-3-Phosphoethanolamine | cytoplasm | - | PAS_chr4_0153 | -
GPDDA2_no_1_fwd: Glycerophosphodiester phosphodiesterase (Glycerophosphoethanolamine) | H2O + sn-glycero-3-Phosphoethanolamine → H+ + Glycerol 3-phosphate + Ethanolamine | cytoplasm | - | PAS_chr3_0305 | -
ETHAK_no_1_fwd: Ethanolamine kinase | ATP + Ethanolamine → H+ + ADP + Ethanolamine phosphate | cytoplasm | - | PAS_chr1-4_0390 | -
ETHAMPPL: ethanolamine-phosphate phosphate-lyase | H2O + Ethanolamine phosphate → Phosphate + Ammonium + Acetaldehyde | cytoplasm | - | - | -
lplipa2_no_2_fwd: Lysophospholipase L (acyl-glycerophosphoethanolamine) | H2O + 1-Acyl-sn-glycero-3-phosphoethanolamine → H+ + Average fatty acid + sn-glycero-3-Phosphoethanolamine | cytoplasm | - | PAS_chr1-1_0009 | -
LPEAT_PP_no_1_fwd: Acyl-CoA:1-acyl-sn-glycero-3-phosphoethanolamine O-acyltransferase | Average acyl-CoA + 1-Acyl-sn-glycero-3-phosphoethanolamine → CoA + phosphatidylethanolamine, yeast-specific | cytoplasm | - | PAS_chr3_0271 | -
PETH_no_1_fwd: Phosphatidylethanolamine phosphatidohydrolase | H2O + phosphatidylethanolamine, yeast-specific → H+ + Phosphatidate, yeast-specific + Ethanolamine | cytoplasm | - | PAS_chr3_0646 | -
DAGPYP_PP_no_2_fwd: diacylglycerol pyrophosphate phosphatase, yeast-specific | H2O + Phosphatidate, yeast-specific → Phosphate + 1,2-Diacylglycerol, yeast-specific | cytoplasm | - | PAS_chr3_0198 | -
TRIGS_PP_no_1_fwd: triglycerol synthesis | Average acyl-CoA + 1,2-Diacylglycerol, yeast-specific → CoA + triglyceride, yeast-specific | cytoplasm | - | PAS_chr2-1_0694 | -
TAGL_PP_no_1_fwd: Triacylglycerol lipase, yeast-specific | H2O + triglyceride, yeast-specific → H+ + 1,2-Diacylglycerol, yeast-specific + Average fatty acid | cytoplasm | - | PAS_chr2-1_0694 | -
TRIGS_PP_no_2_fwd: triglycerol synthesis | Average acyl-CoA + 1,2-Diacylglycerol, yeast-specific → CoA + triglyceride, yeast-specific | cytoplasm | - | PAS_chr3_0218 | -
TAGL_PP_no_2_fwd: Triacylglycerol lipase, yeast-specific | H2O + triglyceride, yeast-specific → H+ + 1,2-Diacylglycerol, yeast-specific + Average fatty acid | cytoplasm | - | PAS_chr3_0218 | -
TRIGS_PP_no_3_fwd: triglycerol synthesis | Average acyl-CoA + 1,2-Diacylglycerol, yeast-specific → CoA + triglyceride, yeast-specific | cytoplasm | - | PAS_chr3_0467 | -
TAGL_PP_no_3_fwd: Triacylglycerol lipase, yeast-specific | H2O + triglyceride, yeast-specific → H+ + 1,2-Diacylglycerol, yeast-specific + Average fatty acid | cytoplasm | - | PAS_chr3_0467 | -
TAGL_PP_no_4_fwd: Triacylglycerol lipase, yeast-specific | H2O + triglyceride, yeast-specific → H+ + 1,2-Diacylglycerol, yeast-specific + Average fatty acid | cytoplasm | - | PAS_chr2-1_0466 | -
TAGL_PP_no_5_fwd: Triacylglycerol lipase, yeast-specific | H2O + triglyceride, yeast-specific → H+ + 1,2-Diacylglycerol, yeast-specific + Average fatty acid | cytoplasm | - | PAS_chr2-1_0279 | -
TAGL_PP_no_6_fwd: Triacylglycerol lipase, yeast-specific | H2O + triglyceride, yeast-specific → H+ + 1,2-Diacylglycerol, yeast-specific + Average fatty acid | cytoplasm | - | PAS_chr2-1_0794 | -
DAGPYP_PP_no_3_fwd: diacylglycerol pyrophosphate phosphatase, yeast-specific | H2O + Phosphatidate, yeast-specific → Phosphate + 1,2-Diacylglycerol, yeast-specific | cytoplasm | - | PAS_chr3_0512 | -
DASYN_PP_no_1_fwd: CDP-Diacylglycerol synthetase, yeast-specific | H+ + CTP + Phosphatidate, yeast-specific → Diphosphate + CDP-diacylglycerol | cytoplasm | - | PAS_chr2-2_0044 | -
PINOS_PP_no_1_fwd: phosphatidylinositol synthase, yeast-specific | myo-Inositol + CDP-diacylglycerol → H+ + CMP + phosphatidyl-1D-myo-inositol, yeast-specific | cytoplasm | - | PAS_chr2-1_0695 | -
N-Acetyle-Glucoseamine-transferase | UDP-N-acetyl-D-glucosamine + phosphatidyl-1D-myo-inositol, yeast-specific → H+ + UDP + 6-(N-acetyl-alpha-D-glucosaminyl)-1-phosphatidyl-1D-myo-inositol | cytoplasm | - | - | -
GPI-anchor assembly, step 2 | H2O + 6-(N-acetyl-alpha-D-glucosaminyl)-1-phosphatidyl-1D-myo-inositol → H+ + Acetate + 6-(alpha-D-glucosaminyl)-1-phosphatidyl-1D-myo-inositol | cytoplasm | - | - | -
IPCS116_PP_no_1_fwd: Inositol phosphorylceramide synthase (ceramide-1, 16C), yeast-specific | Ceramide-1 (Sphinganine:n-C16:0) + phosphatidyl-1D-myo-inositol, yeast-specific → 1,2-Diacylglycerol, yeast-specific + Inositol phosphorylceramide, ceramide-1 (16C), yeast-specific | cytoplasm | - | PAS_chr2-2_0330 | -
IPC116PLC_PP_no_1_fwd: inositol phosphorylceramide, ceramide-1 (16C) phospholipase C | H2O + Inositol phosphorylceramide, ceramide-1 (16C), yeast-specific → H+ + 1D-myo-Inositol 1-phosphate + Ceramide-1 (Sphinganine:n-C16:0) | cytoplasm | - | PAS_chr4_0866 | -
CERASE116_no_1_fwd: Ceramidase (cer1_16) | H2O + Ceramide-1 (Sphinganine:n-C16:0) → Hexadecanoate + Sphinganine | cytoplasm | - | PAS_chr2-2_0252 | -
FACOAL160_no_1_fwd: fatty-acid--CoA ligase (hexadecanoate) | ATP + CoA + Hexadecanoate → Diphosphate + AMP + Palmitoyl-CoA | cytoplasm | - | PAS_chr2-1_0785 | -
CERS116_no_1_fwd: Ceramide-1 synthase (16C) | Palmitoyl-CoA + Sphinganine → H+ + CoA + Ceramide-1 (Sphinganine:n-C16:0) | cytoplasm | - | PAS_chr2-2_0193 | -
CERASE116_no_2_fwd: Ceramidase (cer1_16) | H2O + Ceramide-1 (Sphinganine:n-C16:0) → Hexadecanoate + Sphinganine | cytoplasm | - | PAS_c034_0025 | -
FACOAL160_no_2_fwd: fatty-acid--CoA ligase (hexadecanoate) | ATP + CoA + Hexadecanoate → Diphosphate + AMP + Palmitoyl-CoA | cytoplasm | - | PAS_chr4_0352 | -
DESAT16_no_1_fwd: Palmitoyl-CoA desaturase (n-C16:0CoA -> n-C16:1CoA) | H+ + Oxygen + NADPH + Palmitoyl-CoA → 2 H2O + NADP + Hexadecenoyl-CoA | cytoplasm | - | PAS_chr2-1_0072 | -
FACOAE160_no_1_fwd: fatty-acid-CoA thioesterase (hexadecanoate) | H2O + Palmitoyl-CoA → H+ + CoA + Hexadecanoate | cytoplasm | - | PAS_chr2-2_0107 | -
FACOAL160_no_3_fwd: fatty-acid--CoA ligase (hexadecanoate) | ATP + CoA + Hexadecanoate → Diphosphate + AMP + Palmitoyl-CoA | cytoplasm | - | PAS_chr1-4_0080 | -
SERPT_no_1_fwd: serine C-palmitoyltransferase | H+ + L-Serine + Palmitoyl-CoA → CO2 + CoA + 3-Dehydrosphinganine | cytoplasm | - | PAS_FragB_0040 and PAS_chr3_0733 | -
3DSPHR_no_1_fwd: 3-Dehydrosphinganine reductase | H+ + NADPH + 3-Dehydrosphinganine → NADP + Sphinganine | cytoplasm | - | PAS_chr1-4_0149 | -
CERS118_no_1_fwd: Ceramide-1 synthase (18C) | Stearoyl-CoA + Sphinganine → H+ + CoA + Ceramide-1 (Sphinganine:n-C18:0) | cytoplasm | - | PAS_chr2-2_0193 | -
CERavg: Average ceramide | 0.05979 Ceramide-1 (Sphinganine:n-C18:0) + 0.03923 Ceramide-1 (Sphinganine:n-C16:1) + 0.15172 Ceramide-1 (Sphinganine:n-C18:1) + 0.01136 Ceramide-2' (Sphinganine:n-C16:1OH) + 0.12008 Ceramide-2' (Sphinganine:n-C18:1OH) + 0.03913 Ceramide-2' (Sphinganine:n-C18:2OH) + 0.05362 Phytoceramide(C18:C24) + 0.01888 Phytoceramide(C18:C26) + 0.02215 Ceramide-1 (Sphinganine:n-C16:2) + 0.06015 Ceramide-1 (Sphinganine:n-C18:2) + 0.27266 Ceramide-3 (Phytosphingosine:n-C24:0OH) + 0.15123 Ceramide-3 (Phytosphingosine:n-C26:0OH) → Average ceramide | cytoplasm | - | - | -
SPHLIPIDS: Sphingolipid composition | 0.0508 Average ceramide + 0.2203 Average glucosylceramide + 0.243 Average Inositol phosphorylceramide + 0.243 Average mannose-(inositol-P)2-ceramide + 0.243 average mannose-inositol phosphorylceramide → Sphingolipids | cytoplasm | - | - | -
CERASE118_no_1_fwd: Ceramidase (cer1_18) | H2O + Ceramide-1 (Sphinganine:n-C18:0) → octadecanoate + Sphinganine | cytoplasm | - | PAS_chr2-2_0252 | -
FACOAL180_no_1_fwd: fatty-acid--CoA ligase (octadecanoate) | ATP + CoA + octadecanoate → Diphosphate + AMP + Stearoyl-CoA | cytoplasm | - | PAS_chr2-1_0785 | -
DESAT18_no_1_fwd: stearoyl-CoA desaturase (n-C18:0CoA -> n-C18:1CoA) | H+ + Oxygen + NADPH + Stearoyl-CoA → 2 H2O + NADP + Octadecenoyl-CoA | cytoplasm | - | PAS_chr2-1_0072 | -
DESAT18_2_no_1_fwd: Octadecenoyl-CoA desaturase (n-C18:1CoA -> n-C18:2CoA) | H+ + Oxygen + NADPH + Octadecenoyl-CoA → 2 H2O + NADP + Octadecynoyl-CoA | cytoplasm | - | PAS_chr2-1_0072 | -
DESAT182_no_1_fwd: Octadecadienoyl-CoA desaturase (n-C18:2CoA -> n-C18:3CoA) | H+ + Oxygen + NADPH + Octadecynoyl-CoA → 2 H2O + NADP + (9Z,12Z,15Z)-Octadecatrienoyl-CoA | cytoplasm | - | PAS_chr2-1_0072 | -
DESAT18_10_no_1_fwd: Octadecatrienoyl-CoA desaturase (n-C18:2CoA -> n-C18:3CoA) | H+ + Oxygen + NADPH + (9Z,12Z,15Z)-Octadecatrienoyl-CoA → 2 H2O + NADP + stearidonyl-CoA | cytoplasm | - | PAS_chr4_0052 | -
DESAT18_10_no_2_fwd: Octadecatrienoyl-CoA desaturase (n-C18:2CoA -> n-C18:3CoA) | H+ + Oxygen + NADPH + (9Z,12Z,15Z)-Octadecatrienoyl-CoA → 2 H2O + NADP + stearidonyl-CoA | cytoplasm | - | PAS_chr4_0743 | -
FACOAE180_no_1_fwd: fatty-acid-CoA thioesterase (octadecanoate) | H2O + Stearoyl-CoA → H+ + CoA + octadecanoate | cytoplasm | - | PAS_chr2-2_0107 | -
FACOAL180_no_2_fwd: fatty-acid--CoA ligase (octadecanoate) | ATP + CoA + octadecanoate → Diphosphate + AMP + Stearoyl-CoA | cytoplasm | - | PAS_chr4_0352 | -
FCYTDESAT18_no_1_fwd: steroyl-CoA,hydrogen-donor:oxygen oxidoreductase | 2 H+ + Oxygen + 2 Ferrocytochrome b5 + Stearoyl-CoA → 2 H2O + 2 Ferricytochrome b5 + Octadecenoyl-CoA | cytoplasm | - | PAS_chr4_0259 | -
FCYTB5R_no_1_fwd: NADH:ferricytochrome-b5 oxidoreductase | NADH + 2 Ferricytochrome b5 → H+ + NAD+ + 2 Ferrocytochrome b5 | cytoplasm | - | PAS_chr4_0149 | -
FCYTDESAT18_no_2_fwd: steroyl-CoA,hydrogen-donor:oxygen oxidoreductase | 2 H+ + Oxygen + 2 Ferrocytochrome b5 + Stearoyl-CoA → 2 H2O + 2 Ferricytochrome b5 + Octadecenoyl-CoA | cytoplasm | - | PAS_chr2-1_0072 | -
FCYTB5R_no_2_fwd: NADH:ferricytochrome-b5 oxidoreductase | NADH + 2 Ferricytochrome b5 → H+ + NAD+ + 2 Ferrocytochrome b5 | cytoplasm | - | PAS_chr2-1_0199 | -
FAE1_20_no_1_fwd: Stearoyl-CoA:malonyl-CoA C-acyltransferase | Malonyl-CoA + Stearoyl-CoA → CO2 + CoA + 3-oxoicosanoyl-CoA | cytoplasm | - | PAS_chr3_0602 | -
FAE2_20_no_1_fwd: 3-Eicosanoyl-CoA reductase | H+ + NADPH + 3-oxoicosanoyl-CoA → NADP + 3-Hydroxyeicosanoyl-CoA | cytoplasm | - | PAS_chr4_0368 | -
FAE3_20_no_1_fwd: 3-Hydroxyeicosanoyl-CoA dehydrogenase | 3-Hydroxyeicosanoyl-CoA → H2O + trans-Eicosa-2-enoyl-CoA | cytoplasm | - | PAS_chr3_0222 | -
FAE4_20_no_1_fwd: (2E)-Eicosanoyl-CoA reductase | H+ + NADPH + trans-Eicosa-2-enoyl-CoA → NADP + Eicosanoyl-CoA | cytoplasm | - | PAS_chr4_0780 | -
FAE1_22_no_1_fwd: Eicosanoyl-CoA:malonyl-CoA C-acyltransferase | Malonyl-CoA + Eicosanoyl-CoA → CO2 + CoA + 3-oxodocosanoyl-CoA | cytoplasm | - | PAS_chr3_0602 | -
FAE2_22_no_1_fwd: 3-Docosanoyl-CoA reductase | H+ + NADPH + 3-oxodocosanoyl-CoA → NADP + 3-Hydroxydocosanoyl-CoA | cytoplasm | - | PAS_chr4_0368 | -
FAE3_22_no_1_fwd: 3-Hydroxydocosanoyl-CoA dehydrogenase | 3-Hydroxydocosanoyl-CoA → H2O + trans-Docosa-2-enoyl-CoA | cytoplasm | - | PAS_chr3_0222 | -
FAE4_22_no_1_fwd: (2E)-Docosanoyl-CoA reductase | H+ + NADPH + trans-Docosa-2-enoyl-CoA → NADP + Docosanoyl-CoA | cytoplasm | - | PAS_chr4_0780 | -
FAE1_24_no_1_fwd: Docosanoyl-CoA:malonyl-CoA C-acyltransferase | Malonyl-CoA + Docosanoyl-CoA → CO2 + CoA + 3-oxotetracosanoyl-CoA | cytoplasm | - | PAS_chr3_0602 | -
FAE2_24_no_1_fwd: 3-tetracosanoyl-CoA reductase | H+ + NADPH + 3-oxotetracosanoyl-CoA → NADP + 3-Hydroxytetracosanoyl-CoA | cytoplasm | - | PAS_chr4_0368 | -
FAE3_24_no_1_fwd: 3-Hydroxytetracosanoyl-CoA dehydrogenase | 3-Hydroxytetracosanoyl-CoA → H2O + trans-Tetracosa-2-enoyl-CoA | cytoplasm | - | PAS_chr3_0222 | -
FAE4_24_no_1_fwd: (2E)-tetracosanoyl-CoA reductase | H+ + NADPH + trans-Tetracosa-2-enoyl-CoA → NADP + Tetracosanoyl-CoA | cytoplasm | - | PAS_chr4_0780 | -
CERS124_no_1_fwd: Ceramide-1 synthase (24C) | Sphinganine + Tetracosanoyl-CoA → H+ + CoA + Ceramide-1 (Sphinganine:n-C24:0) | cytoplasm | - | PAS_chr1-1_0358 | -
CERASE124_no_1_fwd: Ceramidase (cer1_24) | H2O + Ceramide-1 (Sphinganine:n-C24:0) → Sphinganine + tetracosanoate | cytoplasm | - | PAS_chr2-2_0252 | -
CERS124_no_2_fwd: Ceramide-1 synthase (24C) | Sphinganine + Tetracosanoyl-CoA → H+ + CoA + Ceramide-1 (Sphinganine:n-C24:0) | cytoplasm | - | PAS_chr2-2_0193 | -
CERASE124_no_2_fwd: Ceramidase (cer1_24) | H2O + Ceramide-1 (Sphinganine:n-C24:0) → Sphinganine + tetracosanoate | cytoplasm | - | PAS_c034_0025 | -
CERS126_no_1_fwd: Ceramide-1 synthase (26C) | Sphinganine + Hexacosanoyl-CoA → H+ + CoA + Ceramide-1 (Sphinganine:n-C26:0) | cytoplasm | - | PAS_chr1-1_0358 | -
CERASE126_no_1_fwd: Ceramidase (cer1_26) | H2O + Ceramide-1 (Sphinganine:n-C26:0) → Sphinganine + hexacosanoate | cytoplasm | - | PAS_chr2-2_0252 | -
FACOAL260_no_1_fwd: fatty-acid--CoA ligase (n-C26:0) | ATP + CoA + hexacosanoate → Diphosphate + AMP + Hexacosanoyl-CoA | cytoplasm | - | PAS_chr2-1_0785 | -
CERS126_no_2_fwd: Ceramide-1 synthase (26C) | Sphinganine + Hexacosanoyl-CoA → H+ + CoA + Ceramide-1 (Sphinganine:n-C26:0) | cytoplasm | - | PAS_chr2-2_0193 | -
CERASE126_no_2_fwd: Ceramidase (cer1_26) | H2O + Ceramide-1 (Sphinganine:n-C26:0) → Sphinganine + hexacosanoate | cytoplasm | - | PAS_c034_0025 | -
FACOAL260_no_2_fwd: fatty-acid--CoA ligase (n-C26:0) | ATP + CoA + hexacosanoate → Diphosphate + AMP + Hexacosanoyl-CoA | cytoplasm | - | PAS_chr4_0352 | -
CERS226_no_1_fwd: Ceramide-2 synthase (26C) | Hexacosanoyl-CoA + Phytosphingosine → H+ + CoA + Phytoceramide(C18:C26) | cytoplasm | - | PAS_chr1-1_0358 | -
CERS326_no_1_fwd: Ceramide-3 synthase (26C) | H+ + Oxygen + NADPH + Phytoceramide(C18:C26) → H2O + NADP + Ceramide-3 (Phytosphingosine:n-C26:0OH) | cytoplasm | - | PAS_chr3_0535 | -
CERS426_no_1_fwd: Ceramide-4 synthase (26C) | H+ + Oxygen + NADPH + Ceramide-3 (Phytosphingosine:n-C26:0OH) → H2O + NADP + Ceramide-4 (Phytosphingosine:n-C26:0:2OH) | cytoplasm | - | PAS_chr3_0535 | -
IPCS426_PP_no_1_fwd: Inositol phosphoryceramide synthase (ceramide-4, 26C), yeast-specific | phosphatidyl-1D-myo-inositol, yeast-specific + Ceramide-4 (Phytosphingosine:n-C26:0:2OH) → 1,2-Diacylglycerol, yeast-specific + Inositol phosphorylceramide, ceramide-4 (26C), yeast-specific | cytoplasm | - | PAS_chr2-2_0330 | -
IPCavg: Average inositol phosphorylceramide | 0.0995 Inositol phosphorylceramide, ceramide-1 (18C), yeast-specific + 0.017 Inositol phosphorylceramide, ceramide-2 (24C), yeast-specific + 0.0137 Inositol phosphorylceramide, ceramide-2 (26C), yeast-specific + 0.4296 Inositol phosphorylceramide, ceramide-3 (24C), yeast-specific + 0.3691 Inositol phosphorylceramide, ceramide-3 (26C), yeast-specific + 0.0364 Inositol phosphorylceramide, ceramide-4 (24C), yeast-specific + 0.0347 Inositol phosphorylceramide, ceramide-4 (26C), yeast-specific → Average Inositol phosphorylceramide | cytoplasm | - | - | -
IPC426PLC_PP_no_1_fwd: inositol phosphorylceramide, ceramide-4 (26C) phospholipase C | H2O + Inositol phosphorylceramide, ceramide-4 (26C), yeast-specific → H+ + 1D-myo-Inositol 1-phosphate + Ceramide-4 (Phytosphingosine:n-C26:0:2OH) | cytoplasm | - | PAS_chr4_0866 | -
MI1PP_no_1_fwd: myo-inositol 1-phosphatase | H2O + 1D-myo-Inositol 1-phosphate → Phosphate + myo-Inositol | cytoplasm | - | PAS_chr4_0730 | -
INOSTK1: ATP:myo-inositol 1-phosphotransferase | ATP + myo-Inositol → H+ + ADP + 1D-myo-Inositol 1-phosphate | cytoplasm | - | - | -
MI4PP_no_1_rvs: myo-inositol 4-phosphatase | Phosphate + myo-Inositol → H2O + myo-Inositol 4-phosphate | cytoplasm | - | PAS_chr2-1_0178 | -
MI14PP_no_1_rvs: inositol-1,4-bisphosphate 1-phosphatase | Phosphate + myo-Inositol 4-phosphate → H2O + 1D-myo-Inositol 1,4-bisphosphate | cytoplasm | - | PAS_chr2-1_0178 | -
MI14PP_no_1_fwd: inositol-1,4-bisphosphate 1-phosphatase | H2O + 1D-myo-Inositol 1,4-bisphosphate → Phosphate + myo-Inositol 4-phosphate | cytoplasm | - | PAS_chr2-1_0178 | -
MI14PP_no_2_rvs: inositol-1,4-bisphosphate 1-phosphatase | Phosphate + myo-Inositol 4-phosphate → H2O + 1D-myo-Inositol 1,4-bisphosphate | cytoplasm | - | PAS_chr2-1_0178 | -
MI14PP_no_2_fwd: inositol-1,4-bisphosphate 1-phosphatase | H2O + 1D-myo-Inositol 1,4-bisphosphate → Phosphate + myo-Inositol 4-phosphate | cytoplasm | - | PAS_chr2-1_0178 | -
MI14PP_no_3_rvs: inositol-1,4-bisphosphate 1-phosphatase | Phosphate + myo-Inositol 4-phosphate → H2O + 1D-myo-Inositol 1,4-bisphosphate | cytoplasm | - | PAS_chr2-1_0424 | -
MI14PP_no_3_fwd: inositol-1,4-bisphosphate 1-phosphatase | H2O + 1D-myo-Inositol 1,4-bisphosphate → Phosphate + myo-Inositol 4-phosphate | cytoplasm | - | PAS_chr2-1_0424 | -
MI14PP_no_4_rvs: inositol-1,4-bisphosphate 1-phosphatase | Phosphate + myo-Inositol 4-phosphate → H2O + 1D-myo-Inositol 1,4-bisphosphate | cytoplasm | - | PAS_chr3_0281 | -
MI14PP_no_4_fwd: inositol-1,4-bisphosphate 1-phosphatase | H2O + 1D-myo-Inositol 1,4-bisphosphate → Phosphate + myo-Inositol 4-phosphate | cytoplasm | - | PAS_chr3_0281 | -
MI4PP_no_1_fwd: myo-inositol 4-phosphatase | H2O + myo-Inositol 4-phosphate → Phosphate + myo-Inositol | cytoplasm | - | PAS_chr2-1_0178 | -
MI4PP_no_2_rvs: myo-inositol 4-phosphatase | Phosphate + myo-Inositol → H2O + myo-Inositol 4-phosphate | cytoplasm | - | PAS_chr2-1_0178 | -
MI4PP_no_2_fwd: myo-inositol 4-phosphatase | H2O + myo-Inositol 4-phosphate → Phosphate + myo-Inositol | cytoplasm | - | PAS_chr2-1_0178 | -
MI4PP_no_3_rvs: myo-inositol 4-phosphatase | Phosphate + myo-Inositol → H2O + myo-Inositol 4-phosphate | cytoplasm | - | PAS_chr2-1_0424 | -
MI4PP_no_3_fwd: myo-inositol 4-phosphatase | H2O + myo-Inositol 4-phosphate → Phosphate + myo-Inositol | cytoplasm | - | PAS_chr2-1_0424 | -
MIPCS426_SC_no_1_fwd: mannose-inositol phosphorylceramide synthase (ceramide-4, 26C), yeast-specific | GDP-D-mannose + Inositol phosphorylceramide, ceramide-4 (26C), yeast-specific → H+ + GDP + mannose-inositol phosphorylceramide, ceramide-4 (26C), yeast-specific | cytoplasm | - | PAS_chr1-3_0218 | -
MIPCavg: Average mannose-inositol phosphorylceramide | 0.5798 mannose-inositol phosphorylceramide, ceramide-3 (24C), yeast-specific + 0.3617 mannose-inositol phosphorylceramide, ceramide-3 (26C) + 0.0354 mannose-inositol phosphorylceramide, ceramide-4 (24C), yeast-specific + 0.0231 mannose-inositol phosphorylceramide, ceramide-4 (26C), yeast-specific → average mannose-inositol phosphorylceramide | cytoplasm | - | - | -
mip2cs426_pp_no_1_fwd: mannose-(inositol-P)2-ceramide synthase (ceramide-4, 26C), yeast-specific | phosphatidyl-1D-myo-inositol, yeast-specific + mannose-inositol phosphorylceramide, ceramide-4 (26C), yeast-specific → 1,2-Diacylglycerol, yeast-specific + mannose-(inositol-P)2-ceramide, ceramide-4 (26C), yeast-specific | cytoplasm | - | PAS_chr3_0735 | -
mip2c426plc_pp_no_1_fwd: Mannose-(inositol-P)2-ceramide, ceramide-4 (26C) phospholipase C | H2O + mannose-(inositol-P)2-ceramide, ceramide-4 (26C), yeast-specific → H+ + Ceramide-4 (Phytosphingosine:n-C26:0:2OH) + Mannose-(inositol-P)2 | cytoplasm | - | PAS_chr4_0866 | -
mipc426plc_pp_no_1_fwd: Mannose-inositol phosphorylceramide, ceramide-4 (26C) phospholipase C | H2O + mannose-inositol phosphorylceramide, ceramide-4 (26C), yeast-specific → H+ + Ceramide-4 (Phytosphingosine:n-C26:0:2OH) + mannose-1D-myo-Inositol 1-phosphate | cytoplasm | - | PAS_chr4_0866 | -
IPCS326_PP_no_1_fwd: Inositol phosphorylceramide synthase (ceramide-3, 26C), yeast-specific | phosphatidyl-1D-myo-inositol, yeast-specific + Ceramide-3 (Phytosphingosine:n-C26:0OH) → 1,2-Diacylglycerol, yeast-specific + Inositol phosphorylceramide, ceramide-3 (26C), yeast-specific | cytoplasm | - | PAS_chr2-2_0330 | -
MIPCS326_SC_no_1_fwd: mannose-inositol phosphorylceramide synthase (ceramide-3, 26C), yeast-specific | GDP-D-mannose + Inositol phosphorylceramide, ceramide-3 (26C), yeast-specific → H+ + GDP + mannose-inositol phosphorylceramide, ceramide-3 (26C) | cytoplasm | - | PAS_chr1-3_0218 | -
MIP2CS326_PP_no_1_fwd: mannose-(inositol-P)2-ceramide synthase (ceramide-3, 26C), yeast-specific | phosphatidyl-1D-myo-inositol, yeast-specific + mannose-inositol phosphorylceramide, ceramide-3 (26C) → 1,2-Diacylglycerol, yeast-specific + mannose-(inositol-P)2-ceramide, ceramide-3 (26C), yeast-specific | cytoplasm | - | PAS_chr3_0735 | -
MIP2Cavg: Average mannose-(inositol-P)2-ceramide | 0.5881 mannose-(inositol-P)2-ceramide, ceramide-3 (24C), yeast-specific + 0.4012 mannose-(inositol-P)2-ceramide, ceramide-3 (26C), yeast-specific + 0.0107 mannose-(inositol-P)2-ceramide, ceramide-4 (24C), yeast-specific → Average mannose-(inositol-P)2-ceramide | cytoplasm | - | - | -
MIP2C326PLC_PP_no_1_fwd: Mannose-(inositol-P)2-ceramide, ceramide-3 (26C) phospholipase C | H2O + mannose-(inositol-P)2-ceramide, ceramide-3 (26C), yeast-specific → H+ + Ceramide-3 (Phytosphingosine:n-C26:0OH) + Mannose-(inositol-P)2 | cytoplasm | - | PAS_chr4_0866 | -
MIPC326PLC_PP_no_1_fwd: Mannose-inositol phosphorylceramide, ceramide-3 (26C) phospholipase C | H2O + mannose-inositol phosphorylceramide, ceramide-3 (26C) → H+ + Ceramide-3 (Phytosphingosine:n-C26:0OH) + mannose-1D-myo-Inositol 1-phosphate | cytoplasm | - | PAS_chr4_0866 | -
IPC326PLC_PP_no_1_fwd: inositol phosphorylceramide, ceramide-3 (26C) phospholipase C | H2O + Inositol phosphorylceramide, ceramide-3 (26C), yeast-specific → H+ + 1D-myo-Inositol 1-phosphate + Ceramide-3 (Phytosphingosine:n-C26:0OH) | cytoplasm | - | PAS_chr4_0866 | -
IPCS226_PP_no_1_fwd: Inositol phosphoryceramide synthase (ceramide-2, 26C), yeast-specific | phosphatidyl-1D-myo-inositol, yeast-specific + Phytoceramide(C18:C26) → 1,2-Diacylglycerol, yeast-specific + Inositol phosphorylceramide, ceramide-2 (26C), yeast-specific | cytoplasm | - | PAS_chr2-2_0330 | -
MIPCS226_SC_no_1_fwd: mannose-inositol phosphorylceramide synthase (ceramide-2, 26C), yeast-specific | GDP-D-mannose + Inositol phosphorylceramide, ceramide-2 (26C), yeast-specific → H+ + GDP + mannose-inositol phosphorylceramide, ceramide-2 (26C), yeast-specific | cytoplasm | - | PAS_chr1-3_0218 | -
MIP2CS226_PP_no_1_fwd: mannose-(inositol-P)2-ceramide synthase (ceramide-2, 24C), yeast-specific | phosphatidyl-1D-myo-inositol, yeast-specific + mannose-inositol phosphorylceramide, ceramide-2 (26C), yeast-specific → 1,2-Diacylglycerol, yeast-specific + mannose-(inositol-P)2-ceramide, ceramide-2 (26C), yeast-specific | cytoplasm | - | PAS_chr3_0735 | -
MIP2C226PLC_PP_no_1_fwd: Mannose-(inositol-P)2-ceramide, ceramide-2 (26C) phospholipase C | H2O + mannose-(inositol-P)2-ceramide, ceramide-2 (26C), yeast-specific → H+ + Phytoceramide(C18:C26) + Mannose-(inositol-P)2 | cytoplasm | - | PAS_chr4_0866 | -
CERASE226_no_1_fwd: Ceramidase (cer2_26) | H2O + Phytoceramide(C18:C26) → hexacosanoate + Phytosphingosine | cytoplasm | - | PAS_chr2-2_0252 | -
FACOAL260_no_3_fwd: fatty-acid--CoA ligase (n-C26:0) | ATP + CoA + hexacosanoate → Diphosphate + AMP + Hexacosanoyl-CoA | cytoplasm | - | PAS_chr1-4_0080 | -
CERS226_no_2_fwd: Ceramide-2 synthase (26C) | Hexacosanoyl-CoA + Phytosphingosine → H+ + CoA + Phytoceramide(C18:C26) | cytoplasm | - | PAS_chr2-2_0193 | -
CERASE226_no_2_fwd: Ceramidase (cer2_26) | H2O + Phytoceramide(C18:C26) → hexacosanoate + Phytosphingosine | cytoplasm | - | PAS_c034_0025 | -
CERS224_no_1_fwd: Ceramide-2 synthase (24C) | Tetracosanoyl-CoA + Phytosphingosine → H+ + CoA + Phytoceramide(C18:C24) | cytoplasm | - | PAS_chr1-1_0358 | -
CERS324_no_1_fwd: Ceramide-3 synthase (24C) | H+ + Oxygen + NADPH + Phytoceramide(C18:C24) → H2O + NADP + Ceramide-3 (Phytosphingosine:n-C24:0OH) | cytoplasm | - | PAS_chr3_0535 | -
CERS424_no_1_fwd: Ceramide-4 synthase (24C) | H+ + Oxygen + NADPH + Ceramide-3 (Phytosphingosine:n-C24:0OH) → H2O + NADP + Ceramide-4 (Phytosphingosine:n-C24:0:2OH) | cytoplasm | - | PAS_chr3_0535 | -
IPCS424_PP_no_1_fwd: Inositol phosphorylceramide synthase (ceramide-4, 24C), yeast-specific | phosphatidyl-1D-myo-inositol, yeast-specific + Ceramide-4 (Phytosphingosine:n-C24:0:2OH) → 1,2-Diacylglycerol, yeast-specific + Inositol phosphorylceramide, ceramide-4 (24C), yeast-specific | cytoplasm | - | PAS_chr2-2_0330 | -
IPC424PLC_PP_no_1_fwd: inositol phosphorylceramide, ceramide-4 (24C) phospholipase C | H2O + Inositol phosphorylceramide, ceramide-4 (24C), yeast-specific → H+ + 1D-myo-Inositol 1-phosphate + Ceramide-4 (Phytosphingosine:n-C24:0:2OH) | cytoplasm | - | PAS_chr4_0866 | -
MIPCS424_SC_no_1_fwd: mannose-inositol phosphorylceramide synthase (ceramide-4, 24C), yeast-specific | GDP-D-mannose + Inositol phosphorylceramide, ceramide-4 (24C), yeast-specific → H+ + GDP + mannose-inositol phosphorylceramide, ceramide-4 (24C), yeast-specific | cytoplasm | - | PAS_chr1-3_0218 | -
mip2cs424_pp_no_1_fwd: mannose-(inositol-P)2-ceramide synthase (ceramide-4, 24C), yeast specific | phosphatidyl-1D-myo-inositol, yeast-specific + mannose-inositol phosphorylceramide, ceramide-4 (24C), yeast-specific → 1,2-Diacylglycerol, yeast-specific + mannose-(inositol-P)2-ceramide, ceramide-4 (24C), yeast-specific | cytoplasm | - | PAS_chr3_0735 | -